One subsystem of AGORA2 Acinetobacter baumannii NIPH 80, a genome-scale metabolic model of Acinetobacter baumannii NIPH 80, version 2.01: 17 reactions and 24 genes.

reaction | equation | compartment | EC | gene rule | PMID
3-deoxy-D-arabino-heptulosonate 7-phosphate synthetase | D-Erythrose 4-phosphate + H2O + Phosphoenolpyruvate -> 2-Dehydro-3-deoxy-D-arabino-heptonate 7-phosphate + phosphate | cytosol | 4.1.2.15 | (F913_RS15185 or F913_RS16415) and unknown genes | -
3-dehydroquinate synthase | 2-Dehydro-3-deoxy-D-arabino-heptonate 7-phosphate -> 3-Dehydroquinate + phosphate | cytosol | 4.2.3.4 | F913_RS06155 | -
3-dehydroquinate dehydratase, irreversible | 3-Dehydroquinate -> 3-Dehydroshikimate + H2O | cytosol | 4.2.1.10 | F913_RS15315 or F913_RS14570 | -
3-Dehydroshikimate hydro-lyase | 3-Dehydroshikimate -> Protocatechuate + H2O | cytosol | 4.2.1.118 | F913_RS15320 | -
shikimate dehydrogenase | 3-Dehydroshikimate + H+ + NADPH <-> NADP+ + Shikimate | cytosol | 1.1.1.25 | F913_RS06540 | -
shikimate kinase | ATP + Shikimate -> ADP + H+ + Shikimate 5-phosphate | cytosol | 2.7.1.71 | 1217629.3.282_1.peg | -
3-phosphoshikimate 1-carboxyvinyltransferase | Phosphoenolpyruvate + Shikimate 5-phosphate <-> 5-O-(1-Carboxyvinyl)-3-phosphoshikimate + phosphate | cytosol | 2.5.1.19 | 1217629.3.1664_23_6.peg | -
chorismate synthase | 5-O-(1-Carboxyvinyl)-3-phosphoshikimate -> chorismate + phosphate | cytosol | 4.2.3.5 | 1217629.3.2332.peg | -
chorismate mutase | chorismate -> Prephenate | cytosol | 5.4.99.5 | 1217629.3.1663_10_13.peg | -
L-arogenate:2-oxoglutarate aminotransferase | L-Arogenate + Oxaloacetate <-> L-aspartate + Prephenate | cytosol | 2.6.1.57 | 1217629.3.111_21.peg or 1217629.3.1424_21.peg or 1217629.3.1644_21.peg or 1217629.3.2008_21.peg or 1217629.3.2590_21.peg or 1217629.3.2607_21.peg or 1217629.3.3412_20.peg or 1217629.3.3820_21.peg or 1217629.3.45_21.peg or 1217629.3.729_16.peg | -
prephenate dehydratase | H+ + Prephenate -> CO2 + H2O + keto-phenylpyruvate | cytosol | 4.2.1.51 | 1217629.3.1663_10_13.peg | -
Phenylalanine Transaminase | 2-Oxoglutarate + L-phenylalanine <-> L-glutamate + keto-phenylpyruvate | cytosol | 2.6.1.1, 2.6.1.42, 2.6.1.5, 2.6.1.57, 2.6.1.58, 2.6.1.9 | 1217629.3.111_21.peg or 1217629.3.1424_21.peg or 1217629.3.1644_21.peg or 1217629.3.2008_21.peg or 1217629.3.2590_21.peg or 1217629.3.2607_21.peg or 1217629.3.3412_20.peg or 1217629.3.3820_21.peg or 1217629.3.45_21.peg or 1217629.3.729_16.peg | -
Phenylpyruvate:Oxygen Oxidoreductase (Hydroxylating, Decarboxylating) | O2 + keto-phenylpyruvate -> 2-Hydroxyphenylacetate + CO2 | cytosol | 1.13.11.27 | F913_RS05055 | -
Phenylacetate Coenzyme A Ligase | ATP + CoA + phenylacetate -> AMP + phenylacetyl-CoA(4-) + Diphosphate | cytosol | 6.2.1.30 | F913_RS18170 | -
predicted multicomponent oxygenase/reductase subunit for phenylacetic acid degradation | H2O + O2 + phenylacetyl-CoA(4-) -> cis-dihydrodiol derivative of phenylacetyl-CoA | cytosol | 1.14.13.149 | - | -
Beta-ketoadipyl-CoA thiolase | CoA + cis-dihydrodiol derivative of phenylacetyl-CoA + H2O -> Acetyl-CoA + 3-hydroxyadipyl-CoA | cytosol | 2.3.1.16 | - | -
Quinate:pyrroloquinoline-quinone 5-oxidoreductase | Pyrroloquinoline-quinone + Quinate -> 3-Dehydroquinate + Reduced pyrroloquinoline-quinone | cytosol | 1.1.99.25 | F913_RS15330 | -

Subsystem: Phenylalanine metabolism